Organism: Bos taurus
Category: Metabolic
Propagated by homology from PW025529

Description:
A triglyceride (TG, triacylglycerol, TAG, or triacylglyceride) is an ester derived from glycerol and three fatty acids. Triglycerides are the main constituents of body fat in humans and other animals, as well as vegetable fat. They are also present in the blood to enable the bidirectional transference of adipose fat and blood glucose from the liver, and are a major component of human skin oils (Wikipedia). De novo biosynthesis of triglycerides is also known as the phosphatidic acid pathway, and it is mainly associated with the liver and adipose tissue. All membrane-localized enzymes are coloured dark green in the image. First, dihydroxyacetone phosphate (or glycerone phosphate) from glycolysis is used by the cytosolic enzyme glycerol-3-phosphate dehydrogenase [NAD(+)] to synthesize sn-glycerol 3-phosphate. Second, the mitochondrial outer membrane enzyme glycerol-3-phosphate acyltransferase esterifies an acyl-group to the sn-1 position of sn-glycerol 3-phosphate to form 1-acyl-sn-glycerol 3-phosphate (lysophosphatidic acid or LPA). The next three steps are localized to the endoplasmic reticulum membrane. The enzyme 1-acyl-sn-glycerol-3-phosphate acyltransferase converts LPA into phosphatidic acid (1,2-diacyl-sn-glycerol 3-phosphate) by esterifying an acyl-group to the sn-2 position of the glycerol backbone. Next, magnesium-dependent phosphatidate phosphatase catalyzes the conversion of phosphatidic acid into diacylglycerol. Last, the enzyme diacylglycerol O-acyltransferase synthesizes triacylglycerol from diacylglycerol and a fatty acyl-CoA.

Reactions:
1. NADH + Dihydroxyacetone phosphate + Hydrogen Ion => NAD + Glycerol 3-phosphate; enzyme: Glycerol-3-phosphate dehydrogenase [NAD(+)], cytoplasmic (GPD1)
2. gamma-Linolenoyl-CoA + Glycerol 3-phosphate => Coenzyme A + LPA(18:3(6Z,9Z,12Z)/0:0); enzyme: Dihydroxyacetone phosphate acyltransferase (GNPAT)
3. Transport: LPA(18:3(6Z,9Z,12Z)/0:0) [Mitochondrial Outer Membrane] => LPA(18:3(6Z,9Z,12Z)/0:0) [Endoplasmic Reticulum Membrane]
4. Osbondoyl-CoA + LPA(18:3(6Z,9Z,12Z)/0:0) => Coenzyme A + PA(18:3(6Z,9Z,12Z)/22:5(4Z,7Z,10Z,13Z,16Z)); enzyme: 1-acyl-sn-glycerol-3-phosphate acyltransferase alpha (AGPAT1)
5. Water + PA(18:3(6Z,9Z,12Z)/22:5(4Z,7Z,10Z,13Z,16Z)) => DG(18:3(6Z,9Z,12Z)/22:5(4Z,7Z,10Z,13Z,16Z)/0:0) + Phosphate; enzyme: Lipin 1 (LPIN1)
6. DG(18:3(6Z,9Z,12Z)/22:5(4Z,7Z,10Z,13Z,16Z)/0:0) + Docosahexaenoyl-CoA => Coenzyme A + TG(18:3(6Z,9Z,12Z)/22:5(4Z,7Z,10Z,13Z,16Z)/22:6(4Z,7Z,10Z,13Z,16Z,19Z)); enzyme: Diacylglycerol O-acyltransferase 1 (DGAT1)

Linked pathways:
Glycolysis via Dihydroxyacetone phosphate

Proteins:
Glycerol-3-phosphate dehydrogenase [NAD(+)], cytoplasmic (GPD1, Q5EA88); Dihydroxyacetone phosphate acyltransferase (GNPAT, A4IF87); Lipin 1 (LPIN1, E1BPE8); Diacylglycerol O-acyltransferase 1 (DGAT1, Q8MK44); 1-acyl-sn-glycerol-3-phosphate acyltransferase alpha (AGPAT1, Q95JH2)

Metabolites:
Coenzyme A; DG(18:3(6Z,9Z,12Z)/22:5(4Z,7Z,10Z,13Z,16Z)/0:0); Dihydroxyacetone phosphate; Docosahexaenoyl-CoA; Glycerol 3-phosphate; Hydrogen Ion; LPA(18:3(6Z,9Z,12Z)/0:0); NAD; NADH; Osbondoyl-CoA; PA(18:3(6Z,9Z,12Z)/22:5(4Z,7Z,10Z,13Z,16Z)); Phosphate; TG(18:3(6Z,9Z,12Z)/22:5(4Z,7Z,10Z,13Z,16Z)/22:6(4Z,7Z,10Z,13Z,16Z,19Z)); Water; gamma-Linolenoyl-CoA

References:
PMID 8944226

Pathway: De Novo Triacylglycerol Biosynthesis TG(18:3(6Z,9Z,12Z)/22:5(4Z,7Z,10Z,13Z,16Z)/22:6(4Z,7Z,10Z,13Z,16Z,19Z)) (SMP0075808, PW076824)